EMBL GEMs Mycoplasma hyopneumoniae J: Pentose phosphate pathway
Organism: Mycoplasma hyopneumoniae J
7 reactions and 7 genes.
The model file names no subsystems; reactions are grouped by the subsystem or pathway that their identifiers have in BiGG, VMH, KEGG or MetaCyc, so a group may be only a fragment of its pathway.

1. Glucose 6 phosphate isomerase (G6PI), EC 5.3.1.9
   D-Glucose 6-phosphate <=> Beta D glucose 6 phosphate  (cytosol)
   Genes: MHJ_RS02825

2. Ribose-5-phosphate isomerase (RPI), EC 5.3.1.6
   Alpha-D-Ribose 5-phosphate <=> D-Ribulose 5-phosphate  (cytosol)
   Genes: MHJ_RS03055

3. Ribulose 5-phosphate 3-epimerase (RPE), EC 5.1.3.1
   D-Ribulose 5-phosphate <=> D-Xylulose 5-phosphate  (cytosol)
   Genes: MHJ_RS00820 or MHJ_RS02975

4. Transketolase (TKT1), EC 2.2.1.1
   Alpha-D-Ribose 5-phosphate + D-Xylulose 5-phosphate <=> Glyceraldehyde 3-phosphate + Sedoheptulose 7-phosphate  (cytosol)
   Genes: MHJ_RS02280

5. Transketolase (TKT2), EC 2.2.1.1
   D-Erythrose 4-phosphate + D-Xylulose 5-phosphate <=> D-Fructose 6-phosphate + Glyceraldehyde 3-phosphate  (cytosol)
   Genes: MHJ_RS02280

6. Phosphofructokinase (s7p) (PFK_3), EC 2.7.1.11
   ATP + Sedoheptulose 7-phosphate => ADP + H+ + Sedoheptulose 1,7-bisphosphate  (cytosol)
   Genes: pfkA

7. Sedoheptulose 1,7-bisphosphate D-glyceraldehyde-3-phosphate-lyase (FBA3), EC 4.1.2.13
   Sedoheptulose 1,7-bisphosphate <=> Dihydroxyacetone phosphate + D-Erythrose 4-phosphate  (cytosol)
   Genes: MHJ_RS03035

Genes: MHJ_RS03035, MHJ_RS02825, pfkA, MHJ_RS00820, MHJ_RS02975, MHJ_RS03055, MHJ_RS02280